KBase model GCF_000195735.1: Propanoate metabolism
Organism: Rickettsia prowazekii str. Madrid E
3 reactions and 2 genes.
The model file names no subsystems; reactions are grouped by the subsystem or pathway that their identifiers have in BiGG, VMH, KEGG or MetaCyc, so a group may be only a fragment of its pathway.

1. propanoyl-CoA:phosphate propanoyltransferase, EC 2.3.1.-, 2.3.1.222, 2.3.1.8
   Phosphate + Propionyl-CoA <-> CoA + Propionyl phosphate  (cytosol)
   Genes: RP109

2. ATP:propanoate phosphotransferase, EC 2.7.2.1, 2.7.2.15
   ATP + Propionate <-> ADP + Propionyl phosphate  (cytosol)
   Genes: RP110

3. Propane-1,2-diol hydro-lyase, EC 4.2.1.28
   1,2-Propanediol -> H2O + Propanal  (cytosol)